One subsystem of Blautia hydrogenotrophica DSM 10507 (MGXlab/DNNGIOR), a genome-scale metabolic model of Blautia hydrogenotrophica DSM 10507: 4 reactions and 3 genes.

1. Adenine Phosphoribosyltransferase, EC 2.4.2.7, 2.4.2.8
   Adenine + 5-Phospho-alpha-D-ribose 1-diphosphate => AMP + Diphosphate  (cytoplasm)
   Genes: 476272.5.peg.47

2. Guanine Phosphoribosyltransferase, EC 2.4.2.22, 2.4.2.7, 2.4.2.8
   Guanine + 5-Phospho-alpha-D-ribose 1-diphosphate => GMP + Diphosphate  (cytoplasm)
   Genes: 476272.5.peg.2118

3. Hypoxanthine Phosphoribosyltransferase (Hypoxanthine), EC 2.4.2.8
   Hypoxanthine + 5-Phospho-alpha-D-ribose 1-diphosphate => IMP + Diphosphate  (cytoplasm)
   Genes: 476272.5.peg.2118

4. uracil phosphoribosyltransferase, EC 2.4.2.9
   5-Phospho-alpha-D-ribose 1-diphosphate + uracil => Diphosphate + UMP  (cytoplasm)
   Genes: 476272.5.peg.3238

Subsystem: Nucleotide salvage pathway